One subsystem of GintestinalisAssemblageBGS (maureencarey/paradigm), a genome-scale metabolic model of an organism or community that the file does not name: 3 reactions and 3 genes.
The model file names no subsystems; reactions are grouped by the subsystem or pathway that their identifiers have in BiGG, VMH, KEGG or MetaCyc, so a group may be only a fragment of its pathway.

- H+ + Palmitoyl-CoA (n-C16:0CoA) + L-Serine -> 3 Dehydrosphinganine + CO2 + CoA in the cytosol. Serine C palmitoyltransferase (EC 2.3.1.50), encoded by (GL50581_1960-t26_1-p1 and GL50581_798-t26_1-p1) or GL50581_1960-t26_1-p1. Rhea 14761, 14763; KEGG R01281; MetaNetX MNXR104347.
- Ceramide 2 Phytosphingosinen C240 + H+ + NADPH + O2 -> Ceramide 3 Phytosphingosinen C240OH + H2O + NADP+ in the cytosol. Ceramide 3 synthase  24C, encoded by GL50581_204-t26_1-p1. MetaNetX MNXR96642.
- Ceramide 2 Phytosphingosinen C260 + H+ + NADPH + O2 -> Ceramide 3 Phytosphingosinen C260OH + H2O + NADP+ in the cytosol. Ceramide 3 synthase  26C, encoded by GL50581_204-t26_1-p1. MetaNetX MNXR96643.

Subsystem: Sphingolipid metabolism